UDP-alpha-D-galactose biosynthesis in Limosilactobacillus reuteri
Subsystem of I49 (AGStecher/OMM12-Resource), a genome-scale metabolic model of Limosilactobacillus reuteri. It holds 3 reactions and 1 gene.

reaction | equation | compartment | EC | gene rule | PMID
rxn00214_c0: UDPglucose 4-epimerase | UDP-glucose <=> UDP-galactose | cytosol | 5.1.3.2 | QQR15265_1 | -
rxn00295_c0: UDP-N-acetyl-D-glucosamine 4-epimerase | UDP-N-acetylglucosamine <=> UDP-N-acetyl-D-galactosamine | cytosol | 5.1.3.2 | QQR15265_1 | -
rxn02138_c0: dTDPglucose 4-epimerase | dTDPglucose <=> dTDP-galactose | cytosol | 5.1.3.2 | QQR15265_1 | -